Pathway: Microbial metabolism in diverse environments - Cronobacter sakazakii Sp291 (part 1 of 2)
KEGG pathway csz01120
Organism: Cronobacter sakazakii Sp291 (Prokaryotes > Bacteria > Enterobacteria > Cronobacter)
Derived from the reference map by orthology, which does not show that the pathway is active here.
Class: Pathway map

## Pentose phosphate pathway (Pentose phosphate cycle) (module M00004, complete in this genome)
Step 1: beta-D-Glucose 6-phosphate <=> D-Glucono-1,5-lactone 6-phosphate. beta-D-Glucose 6-phosphate + NADP+ <=> D-Glucono-1,5-lactone 6-phosphate + NADPH + H+ (R02736, EC 1.1.1.363, 1.1.1.49). Catalysed by glucose-6-phosphate 1-dehydrogenase: CSSP291_06805. Alternatively: beta-D-Glucose 6-phosphate + NAD+ <=> D-Glucono-1,5-lactone 6-phosphate + NADH + H+ (R10907, EC 1.1.1.363). Catalysed by glucose-6-phosphate 1-dehydrogenase: CSSP291_06805.
Step 2: D-Glucono-1,5-lactone 6-phosphate <=> 6-Phospho-D-gluconate. D-Glucono-1,5-lactone 6-phosphate + H2O <=> 6-Phospho-D-gluconate (R02035, EC 3.1.1.31). Catalysed by 6-phosphogluconolactonase: CSSP291_12215.
Step 3: 6-Phospho-D-gluconate <=> D-Ribulose 5-phosphate. 6-Phospho-D-gluconate + NADP+ <=> D-Ribulose 5-phosphate + CO2 + NADPH + H+ (R01528, EC 1.1.1.44). Catalysed by 6-phosphogluconate dehydrogenase: CSSP291_05660. Alternatively: 6-Phospho-D-gluconate + NAD+ <=> D-Ribulose 5-phosphate + CO2 + NADH + H+ (R10221, EC 1.1.1.343). Catalysed by 6-phosphogluconate dehydrogenase: CSSP291_05660.
Step 4: D-Ribulose 5-phosphate <=> D-Xylulose 5-phosphate (R01529, EC 5.1.3.1). Catalysed by ribulose-phosphate 3-epimerase: CSSP291_20065.
Step 5: From the product of step 3: D-Ribulose 5-phosphate <=> D-Ribose 5-phosphate. D-Ribose 5-phosphate <=> D-Ribulose 5-phosphate (R01056, EC 5.3.1.6). Catalysed by ribose 5-phosphate isomerase A: CSSP291_02130.
Step 6: D-Ribose 5-phosphate + D-Xylulose 5-phosphate <=> Sedoheptulose 7-phosphate + D-Glyceraldehyde 3-phosphate. Sedoheptulose 7-phosphate + D-Glyceraldehyde 3-phosphate <=> D-Ribose 5-phosphate + D-Xylulose 5-phosphate (R01641, EC 2.2.1.1). Catalysed by transketolase: CSSP291_02085, CSSP291_03865, CSSP291_06365, CSSP291_06370.
Step 7: Sedoheptulose 7-phosphate + D-Glyceraldehyde 3-phosphate <=> D-Erythrose 4-phosphate + D-Fructose 6-phosphate (R08575, EC 2.2.1.2). Catalysed by transaldolase: CSSP291_03870, CSSP291_15410.
Step 8: D-Erythrose 4-phosphate + D-Xylulose 5-phosphate <=> D-Fructose 6-phosphate + D-Glyceraldehyde 3-phosphate. D-Fructose 6-phosphate + D-Glyceraldehyde 3-phosphate <=> D-Erythrose 4-phosphate + D-Xylulose 5-phosphate (R01067, EC 2.2.1.1). Catalysed by transketolase: CSSP291_02085, CSSP291_03865, CSSP291_06365, CSSP291_06370.
Step 9: D-Fructose 6-phosphate <=> alpha-D-Glucose 6-phosphate. alpha-D-Glucose 6-phosphate <=> D-Fructose 6-phosphate (R13199, EC 5.3.1.9). Catalysed by glucose-6-phosphate isomerase: pgi (CSSP291_00310).
Step 10: alpha-D-Glucose 6-phosphate <=> beta-D-Glucose 6-phosphate (R02739, EC 5.1.3.15, 5.3.1.9). Catalysed by glucose-6-phosphate 1-epimerase: CSSP291_10300; glucose-6-phosphate isomerase: pgi.

## Galacturonate degradation, bacteria, galacturonate => pyruvate + glyceraldehyde-3P (module M00631, complete in this genome)
Step 1: D-Galacturonate <=> D-Tagaturonate (R01983, EC 5.3.1.12). Catalysed by glucuronate isomerase: CSSP291_16265.
Step 2: D-Tagaturonate <=> D-Altronate. D-Altronate + NAD+ <=> D-Tagaturonate + NADH + H+ (R02555, EC 1.1.1.58). Catalysed by tagaturonate reductase: CSSP291_08740.
Step 3: D-Altronate <=> 2-Dehydro-3-deoxy-D-gluconate. D-Altronate <=> 2-Dehydro-3-deoxy-D-gluconate + H2O (R01540, EC 4.2.1.7). Catalysed by altronate hydrolase: CSSP291_16260.
Step 4: 2-Dehydro-3-deoxy-D-gluconate <=> 2-Dehydro-3-deoxy-6-phospho-D-gluconate. ATP + 2-Dehydro-3-deoxy-D-gluconate <=> ADP + 2-Dehydro-3-deoxy-6-phospho-D-gluconate (R01541, EC 2.7.1.45). Catalysed by 2-dehydro-3-deoxygluconokinase: CSSP291_19355, CSSP291_19515.
Step 5: 2-Dehydro-3-deoxy-6-phospho-D-gluconate <=> Pyruvate + D-Glyceraldehyde 3-phosphate. 2-Dehydro-3-deoxy-6-phospho-D-gluconate <=> D-Glyceraldehyde 3-phosphate + Pyruvate (R05605, EC 4.1.2.14). Catalysed by 2-dehydro-3-deoxyphosphogluconate aldolase / (4S)-4-hydroxy-2-oxoglutarate aldolase: CSSP291_06815.

## Assimilatory sulfate reduction, sulfate => H2S (module M00176, complete in this genome)
Step 1: Sulfate <=> Adenylyl sulfate. ATP + Sulfate <=> Diphosphate + Adenylyl sulfate (R00529, EC 2.7.7.4). Catalysed by sulfate adenylyltransferase subunit 1: cysN (CSSP291_02730); sulfate adenylyltransferase subunit 2: CSSP291_02725.
Step 2: Adenylyl sulfate <=> 3'-Phosphoadenylyl sulfate. ATP + Adenylyl sulfate <=> ADP + 3'-Phosphoadenylyl sulfate (R00509, EC 2.7.1.25). Catalysed by adenylylsulfate kinase: CSSP291_02735.
Step 3: 3'-Phosphoadenylyl sulfate <=> Sulfite. Thioredoxin + 3'-Phosphoadenylyl sulfate <=> Thioredoxin disulfide + Sulfite + Adenosine 3',5'-bisphosphate (R02021, EC 1.8.4.8). Catalysed by phosphoadenosine phosphosulfate reductase: CSSP291_02710.
Step 4: Sulfite <=> Hydrogen sulfide. Hydrogen sulfide + 3 NADP+ + 3 H2O <=> Sulfite + 3 NADPH + 3 H+ (R00858, EC 1.8.1.2). Catalysed by sulfite reductase (NADPH) flavoprotein alpha-component: cysJ (CSSP291_02700); sulfite reductase (NADPH) hemoprotein beta-component: CSSP291_02705.

## Phosphate acetyltransferase-acetate kinase pathway, acetyl-CoA => acetate (module M00579, complete in this genome)
Step 1: Acetyl-CoA <=> Acetyl phosphate. Acetyl-CoA + Orthophosphate <=> CoA + Acetyl phosphate (R00230, EC 2.3.1.8). Catalysed by phosphate acetyltransferase: CSSP291_04670.
Step 2: Acetyl phosphate <=> Acetate. ATP + Acetate <=> ADP + Acetyl phosphate (R00315, EC 2.7.2.1). Catalysed by acetate kinase: CSSP291_04675.

## CAM (Crassulacean acid metabolism), dark (module M00168, complete in this genome)
Step 1: Phosphoenolpyruvate + CO2 <=> Oxaloacetate. Orthophosphate + Oxaloacetate <=> H2O + Phosphoenolpyruvate + CO2 (R00345, EC 4.1.1.31). Catalysed by phosphoenolpyruvate carboxylase: CSSP291_17615.
Step 2: Oxaloacetate <=> (S)-Malate. (S)-Malate + NAD+ <=> Oxaloacetate + NADH + H+ (R00342, EC 1.1.1.37). Catalysed by malate dehydrogenase: CSSP291_16820.

## Reductive citrate cycle (Arnon-Buchanan cycle) (module M00173, partly present)
Step 1: Acetyl-CoA <=> Pyruvate. 2 Reduced ferredoxin + Acetyl-CoA + CO2 + 2 H+ <=> 2 Oxidized ferredoxin + Pyruvate + CoA (R01196, EC 1.2.7.1). Catalysed by pyruvate-ferredoxin/flavodoxin oxidoreductase: CSSP291_08195. Alternatively: Pyruvate + CoA + Oxidized flavodoxin <=> Acetyl-CoA + CO2 + Reduced flavodoxin (R10866, EC 1.2.8.1). Catalysed by pyruvate-ferredoxin/flavodoxin oxidoreductase: CSSP291_08195.
Step 2: Pyruvate <=> Phosphoenolpyruvate. ATP + Pyruvate + H2O <=> AMP + Phosphoenolpyruvate + Orthophosphate (R00199, EC 2.7.9.2). Catalysed by pyruvate, water dikinase: CSSP291_09995.
Step 3: Phosphoenolpyruvate <=> Oxaloacetate. Reaction R00345 (CSSP291_17615), as in step 1 of module M00168.
Step 4: Oxaloacetate <=> (S)-Malate. Reaction R00342 (CSSP291_16820), as in step 2 of module M00168.
Step 5: (S)-Malate <=> Fumarate. (S)-Malate <=> Fumarate + H2O (R01082, EC 4.2.1.2). Catalysed by fumarate hydratase, class I: CSSP291_09390; fumarate hydratase, class II: fumC (CSSP291_09385).
Step 6: Fumarate <=> Succinate. Quinone + Succinate <=> Hydroquinone + Fumarate (R02164, EC 1.3.5.1). Catalysed by succinate dehydrogenase flavoprotein subunit: sdhA (CSSP291_12400); succinate dehydrogenase iron-sulfur subunit: sdhB (CSSP291_12395); succinate dehydrogenase cytochrome b subunit: CSSP291_12410; succinate dehydrogenase membrane anchor subunit: sdhD (CSSP291_12405); succinate dehydrogenase flavoprotein subunit: CSSP291_00735; succinate dehydrogenase iron-sulfur subunit: CSSP291_00730; succinate dehydrogenase subunit C: CSSP291_00725; succinate dehydrogenase subunit D: CSSP291_00720.
Step 7: Succinate <=> Succinyl-CoA. ATP + Succinate + CoA <=> ADP + Orthophosphate + Succinyl-CoA (R00405, EC 6.2.1.5). Catalysed by succinyl-CoA synthetase alpha subunit: CSSP291_12375; succinyl-CoA synthetase beta subunit: sucC (CSSP291_12380).
Step 8: Succinyl-CoA <=> 2-Oxoglutarate. Reaction R01197. No gene is listed for this step.
Step 9: 2-Oxoglutarate <=> Isocitrate. Isocitrate + NADP+ <=> 2-Oxoglutarate + CO2 + NADPH + H+ (R00267, EC 1.1.1.42). Catalysed by isocitrate dehydrogenase: CSSP291_10450.
Step 10: Isocitrate <=> cis-Aconitate. Isocitrate <=> cis-Aconitate + H2O (R01900, EC 4.2.1.3). Catalysed by aconitate hydratase: CSSP291_07600; aconitate hydratase 2 / 2-methylisocitrate dehydratase: CSSP291_14880.
Step 11: cis-Aconitate <=> Citrate. Citrate <=> cis-Aconitate + H2O (R01325, EC 4.2.1.3). Catalysed by aconitate hydratase: CSSP291_07600; aconitate hydratase 2 / 2-methylisocitrate dehydratase: CSSP291_14880.
Step 12: Citrate <=> (3S)-Citryl-CoA. Reaction R01322. No gene is listed for this step.
Step 13: (3S)-Citryl-CoA <=> Oxaloacetate + Acetyl-CoA. Reaction R00354. No gene is listed for this step.

## Reductive pentose phosphate cycle (Calvin cycle) (module M00165, partly present)
Step 1: CO2 + D-Ribulose 1,5-bisphosphate <=> 3-Phospho-D-glycerate. Reaction R00024. No gene is listed for this step.
Step 2: 3-Phospho-D-glycerate <=> 3-Phospho-D-glyceroyl phosphate. ATP + 3-Phospho-D-glycerate <=> ADP + 3-Phospho-D-glyceroyl phosphate (R01512, EC 2.7.2.3). Catalysed by phosphoglycerate kinase: pgk (CSSP291_02100).
Step 3: 3-Phospho-D-glyceroyl phosphate <=> D-Glyceraldehyde 3-phosphate. D-Glyceraldehyde 3-phosphate + Orthophosphate + NAD+ <=> 3-Phospho-D-glyceroyl phosphate + NADH + H+ (R01061, EC 1.2.1.12). Catalysed by glyceraldehyde 3-phosphate dehydrogenase (phosphorylating): CSSP291_10295, CSSP291_14245.
Step 4: D-Glyceraldehyde 3-phosphate <=> Glycerone phosphate (R01015, EC 5.3.1.1). Catalysed by triosephosphate isomerase (TIM): tpiA (CSSP291_17955).
Step 5: D-Glyceraldehyde 3-phosphate + Glycerone phosphate <=> D-Fructose 1,6-bisphosphate. D-Fructose 1,6-bisphosphate <=> Glycerone phosphate + D-Glyceraldehyde 3-phosphate (R01068, EC 4.1.2.13). Catalysed by fructose-bisphosphate aldolase, class II: CSSP291_02105; fructose-bisphosphate aldolase, class I: CSSP291_05410.
Step 6: D-Fructose 1,6-bisphosphate <=> D-Fructose 6-phosphate. D-Fructose 1,6-bisphosphate + H2O <=> D-Fructose 6-phosphate + Orthophosphate (R00762, EC 3.1.3.11). Catalysed by fructose-1,6-bisphosphatase II: glpX (CSSP291_17935); fructose-1,6-bisphosphatase I: CSSP291_01110.
Step 7: D-Fructose 6-phosphate + D-Glyceraldehyde 3-phosphate <=> D-Erythrose 4-phosphate + D-Xylulose 5-phosphate. Reaction R01067 (CSSP291_02085, CSSP291_03865, CSSP291_06365, CSSP291_06370), as in step 8 of module M00004.
Step 8: D-Erythrose 4-phosphate + Glycerone phosphate <=> Sedoheptulose 1,7-bisphosphate. Sedoheptulose 1,7-bisphosphate <=> Glycerone phosphate + D-Erythrose 4-phosphate (R01829, EC 4.1.2.13). Catalysed by fructose-bisphosphate aldolase, class II: CSSP291_02105; fructose-bisphosphate aldolase, class I: CSSP291_05410.
Step 9: From the product of step 7: D-Erythrose 4-phosphate + D-Fructose 6-phosphate <=> Sedoheptulose 7-phosphate + D-Glyceraldehyde 3-phosphate. Reaction R08575 (CSSP291_03870, CSSP291_15410), as in step 7 of module M00004.
Step 10: From the product of step 8: Sedoheptulose 1,7-bisphosphate <=> Sedoheptulose 7-phosphate. Reaction R01845. No gene is listed for this step.
Step 11: Sedoheptulose 7-phosphate + D-Glyceraldehyde 3-phosphate <=> D-Ribose 5-phosphate + D-Xylulose 5-phosphate. Reaction R01641 (CSSP291_02085, CSSP291_03865, CSSP291_06365, CSSP291_06370), as in step 6 of module M00004.
Step 12: D-Ribose 5-phosphate <=> D-Ribulose 5-phosphate. Reaction R01056 (CSSP291_02130), as in step 5 of module M00004.
Step 13: From the product of step 11: D-Xylulose 5-phosphate <=> D-Ribulose 5-phosphate. Reaction R01529 (CSSP291_20065), as in step 4 of module M00004.
Step 14: D-Ribulose 5-phosphate <=> D-Ribulose 1,5-bisphosphate. Reaction R01523. No gene is listed for this step.

## Lysine degradation, bacteria, L-lysine => succinate (module M00956, partly present)
Step 1: L-Lysine <=> Cadaverine. L-Lysine <=> Cadaverine + CO2 (R00462, EC 4.1.1.18). Catalysed by lysine decarboxylase: CSSP291_14590.
Step 2: Cadaverine <=> 5-Aminopentanal. Cadaverine + 2-Oxoglutarate <=> 5-Aminopentanal + L-Glutamate (R12214, EC 2.6.1.82). Catalysed by putrescine aminotransferase: CSSP291_16210.
Step 3: 5-Aminopentanal <=> 5-Aminopentanoate. 5-Aminopentanal + NAD+ + H2O <=> 5-Aminopentanoate + NADH + H+ (R12215, EC 1.2.1.19). Catalysed by aminobutyraldehyde dehydrogenase: CSSP291_09205.
Step 4: 5-Aminopentanoate <=> 5-Oxopentanoate. 5-Aminopentanoate + 2-Oxoglutarate <=> 5-Oxopentanoate + L-Glutamate (R02274, EC 2.6.1.48). Catalysed by 4-aminobutyrate aminotransferase / (S)-3-amino-2-methylpropionate transaminase / 5-aminovalerate transaminase: CSSP291_05725.
Step 5: 5-Oxopentanoate <=> Glutarate. 5-Oxopentanoate + NAD+ + H2O <=> Glutarate + NADH + H+ (R02401, EC 1.2.1.20). Catalysed by succinate-semialdehyde dehydrogenase / glutarate-semialdehyde dehydrogenase: CSSP291_16845.
Step 6: Glutarate + 2-Oxoglutarate <=> (S)-2-Hydroxyglutarate + Succinate. Reaction R12216. No gene is listed for this step.
Step 7: (S)-2-Hydroxyglutarate <=> 2-Oxoglutarate. Reaction R12217. No gene is listed for this step.

## Methylcitrate cycle (module M00982, partly present)
Step 1: Oxaloacetate + Propanoyl-CoA <=> 2-Methylcitrate. Reaction R00931. No gene is listed for this step.
Step 2: 2-Methylcitrate <=> 2-Methyl-trans-aconitate. Reaction R11263. No gene is listed for this step.
Step 3: 2-Methyl-trans-aconitate <=> (Z)-But-2-ene-1,2,3-tricarboxylate. Reaction R11264. No gene is listed for this step.
Step 4: (Z)-But-2-ene-1,2,3-tricarboxylate <=> (2S,3R)-3-Hydroxybutane-1,2,3-tricarboxylate. (2S,3R)-3-Hydroxybutane-1,2,3-tricarboxylate <=> (Z)-But-2-ene-1,2,3-tricarboxylate + H2O (R04425, EC 4.2.1.99). Catalysed by aconitate hydratase 2 / 2-methylisocitrate dehydratase: CSSP291_14880.
Step 5: (2S,3R)-3-Hydroxybutane-1,2,3-tricarboxylate <=> Succinate. (2S,3R)-3-Hydroxybutane-1,2,3-tricarboxylate <=> Pyruvate + Succinate (R00409, EC 4.1.3.30). Catalysed by isocitrate/methylisocitrate lyase: CSSP291_00230.
Step 6: Succinate <=> Fumarate. Reaction R02164 (sdhA, sdhB, CSSP291_12410, sdhD, CSSP291_00735, CSSP291_00730, CSSP291_00725, CSSP291_00720), as in step 6 of module M00173.
Step 7: Fumarate <=> (S)-Malate. Reaction R01082 (CSSP291_09390, fumC), as in step 5 of module M00173.
Step 8: (S)-Malate <=> Oxaloacetate. Reaction R00342 (CSSP291_16820), as in step 2 of module M00168. Alternatively: (S)-Malate + Quinone <=> Oxaloacetate + Hydroquinone (R00361, EC 1.1.5.4). Catalysed by malate dehydrogenase (quinone): CSSP291_17640.

## Dissimilatory nitrate reduction, nitrate => ammonia (module M00530, partly present)
Step 1: Nitrate <=> Nitrite. Nitrite + Acceptor + H2O <=> Nitrate + Reduced acceptor (R00798, EC 1.7.99.-). Catalysed by nitrate reductase / nitrite oxidoreductase, beta subunit: narH (CSSP291_07365); nitrate reductase gamma subunit: narI (CSSP291_07375). Alternatively: Nitrate + Hydroquinone <=> Nitrite + Quinone + H2O (R09497, EC 1.7.5.1). Catalysed by nitrate reductase / nitrite oxidoreductase, beta subunit: narH; nitrate reductase gamma subunit: narI.
Step 2: Nitrite <=> Ammonia. Ammonia + 3 NAD+ + 2 H2O <=> Nitrite + 3 NADH + 3 H+ (R00787, EC 1.7.1.15). Catalysed by nitrite reductase (NADH) large subunit: CSSP291_20120; nitrite reductase (NADH) small subunit: nirD (CSSP291_20115).

## Further reactions
* Acetyl-CoA <=> Malonyl-CoA. ATP + Acetyl-CoA + HCO3- <=> ADP + Orthophosphate + Malonyl-CoA (R00742, EC 6.4.1.2). Catalysed by acetyl-CoA carboxylase, biotin carboxylase subunit: CSSP291_16935; acetyl-CoA carboxylase carboxyl transferase subunit alpha: CSSP291_14600; acetyl-CoA carboxylase carboxyl transferase subunit beta: CSSP291_04565; acetyl-CoA carboxylase biotin carboxyl carrier protein: CSSP291_16930.
* 3-Hydroxypropionyl-CoA <=> Propenoyl-CoA. 3-Hydroxypropionyl-CoA <=> Propenoyl-CoA + H2O (R03045, EC 4.2.1.17). Catalysed by 3-hydroxyacyl-CoA dehydrogenase / enoyl-CoA hydratase / 3-hydroxybutyryl-CoA epimerase: fadJ (CSSP291_04480); 3-hydroxyacyl-CoA dehydrogenase / enoyl-CoA hydratase / 3-hydroxybutyryl-CoA epimerase / enoyl-CoA isomerase: fadB (CSSP291_17190).
* Propenoyl-CoA <=> Propanoyl-CoA. Propanoyl-CoA + NADP+ <=> Propenoyl-CoA + NADPH + H+ (R00919, EC 1.3.1.-). Catalysed by acrylyl-CoA reductase (NADPH): CSSP291_16910.
* Crotonoyl-CoA <=> (S)-3-Hydroxybutanoyl-CoA. (S)-3-Hydroxybutanoyl-CoA <=> Crotonoyl-CoA + H2O (R03026, EC 4.2.1.17). Catalysed by 3-hydroxyacyl-CoA dehydrogenase / enoyl-CoA hydratase / 3-hydroxybutyryl-CoA epimerase: fadJ; 3-hydroxyacyl-CoA dehydrogenase / enoyl-CoA hydratase / 3-hydroxybutyryl-CoA epimerase / enoyl-CoA isomerase: fadB.
* (S)-3-Hydroxybutanoyl-CoA <=> Acetoacetyl-CoA. (S)-3-Hydroxybutanoyl-CoA + NAD+ <=> Acetoacetyl-CoA + NADH + H+ (R01975, EC 1.1.1.35). Catalysed by 3-hydroxyacyl-CoA dehydrogenase / enoyl-CoA hydratase / 3-hydroxybutyryl-CoA epimerase: fadJ; 3-hydroxyacyl-CoA dehydrogenase / enoyl-CoA hydratase / 3-hydroxybutyryl-CoA epimerase / enoyl-CoA isomerase: fadB.
* Acetoacetyl-CoA <=> Acetyl-CoA. 2 Acetyl-CoA <=> CoA + Acetoacetyl-CoA (R00238, EC 2.3.1.16, 2.3.1.9). Catalysed by acetyl-CoA C-acetyltransferase: CSSP291_02345; acetyl-CoA acyltransferase: fadI (CSSP291_04475), fadA (CSSP291_17195).
* 2-Hydroxymuconate <=> gamma-Oxalocrotonate (R03966, EC 5.3.2.6). Catalysed by 4-oxalocrotonate tautomerase: CSSP291_08950.
* Acetaldehyde <=> Acetyl-CoA. Acetaldehyde + CoA + NAD+ <=> Acetyl-CoA + NADH + H+ (R00228, EC 1.2.1.10). Catalysed by acetaldehyde dehydrogenase / alcohol dehydrogenase: CSSP291_07430.
* 2-Hydroxy-5-methyl-cis,cis-muconate <=> 2-Oxo-5-methyl-cis-muconate (R05389, EC 5.3.2.6). Catalysed by 4-oxalocrotonate tautomerase: CSSP291_08950.
* Oxaloacetate + Acetyl-CoA <=> Citrate. Citrate + CoA <=> Acetyl-CoA + H2O + Oxaloacetate (R00351, EC 2.3.3.1). Catalysed by citrate synthase: gltA (CSSP291_12415).
* Isocitrate <=> Oxalosuccinate. Isocitrate + NADP+ <=> Oxalosuccinate + NADPH + H+ (R01899, EC 1.1.1.42). Catalysed by isocitrate dehydrogenase: CSSP291_10450.
* Oxalosuccinate <=> 2-Oxoglutarate. Oxalosuccinate <=> 2-Oxoglutarate + CO2 (R00268, EC 1.1.1.42). Catalysed by isocitrate dehydrogenase: CSSP291_10450.
* 2-Oxoglutarate <=> L-Glutamate. L-Glutamate + NADP+ + H2O <=> 2-Oxoglutarate + Ammonia + NADPH + H+ (R00248, EC 1.4.1.13). Catalysed by glutamate synthase (NADPH) large chain: gltB (CSSP291_16740); glutamate synthase (NADPH) small chain: gltD (CSSP291_16745).
* L-Lysine <=> D-Lysine (R00460, EC 5.1.1.10). Catalysed by amino-acid racemase: CSSP291_02395.
* 2-Oxoadipate <=> (R)-2-Hydroxyglutarate. 2-Oxoadipate + Oxygen <=> (R)-2-Hydroxyglutarate + CO2 (R13011, EC 1.13.11.93). Catalysed by 2-oxoadipate dioxygenase/decarboxylase: CSSP291_08370.
* (R)-2-Hydroxyglutarate <=> 2-Oxoglutarate (R13036, EC 1.1.-.-). Catalysed by (R)-2-hydroxyglutarate dehydrogenase: CSSP291_09975.
* Glycine <=> L-Serine. 5,10-Methylenetetrahydrofolate + Glycine + H2O <=> Tetrahydrofolate + L-Serine (R00945, EC 2.1.2.1). Catalysed by glycine hydroxymethyltransferase: glyA (CSSP291_03505).
* Hydroxypyruvate <=> D-Glycerate. D-Glycerate + NAD+ <=> Hydroxypyruvate + NADH + H+ (R01388, EC 1.1.1.81). Catalysed by glyoxylate/hydroxypyruvate/2-ketogluconate reductase: CSSP291_19345; glyoxylate/hydroxypyruvate reductase: ghrA (CSSP291_10920).
* D-Glycerate <=> 2-Phospho-D-glycerate. D-Glycerate + ATP <=> 2-Phospho-D-glycerate + ADP (R08572, EC 2.7.1.165). Catalysed by glycerate 2-kinase: CSSP291_13255.
* 2-Phospho-D-glycerate <=> Phosphoenolpyruvate. 2-Phospho-D-glycerate <=> Phosphoenolpyruvate + H2O (R00658, EC 4.2.1.11). Catalysed by enolase 1/2/3: eno (CSSP291_02655).
* 5-Carboxy-2-pentenoyl-CoA <=> (3S)-3-Hydroxyadipyl-CoA. 5-Carboxy-2-pentenoyl-CoA + H2O <=> (3S)-3-Hydroxyadipyl-CoA (R06942, EC 4.2.1.17). Catalysed by 3-hydroxyacyl-CoA dehydrogenase / enoyl-CoA hydratase / 3-hydroxybutyryl-CoA epimerase: fadJ; 3-hydroxyacyl-CoA dehydrogenase / enoyl-CoA hydratase / 3-hydroxybutyryl-CoA epimerase / enoyl-CoA isomerase: fadB.
* (3S)-3-Hydroxyadipyl-CoA <=> 3-Oxoadipyl-CoA. (3S)-3-Hydroxyadipyl-CoA + NAD+ <=> 3-Oxoadipyl-CoA + NADH + H+ (R06941, EC 1.1.1.35). Catalysed by 3-hydroxyacyl-CoA dehydrogenase / enoyl-CoA hydratase / 3-hydroxybutyryl-CoA epimerase: fadJ; 3-hydroxyacyl-CoA dehydrogenase / enoyl-CoA hydratase / 3-hydroxybutyryl-CoA epimerase / enoyl-CoA isomerase: fadB.
* 3-Oxoadipyl-CoA <=> Succinyl-CoA. Succinyl-CoA + Acetyl-CoA <=> CoA + 3-Oxoadipyl-CoA (R00829, EC 2.3.1.16). Catalysed by acetyl-CoA acyltransferase: fadI, fadA.
* Acetate <=> Acetyl-CoA. ATP + Acetate + CoA <=> AMP + Diphosphate + Acetyl-CoA (R00235, EC 6.2.1.1). Catalysed by acetyl-CoA synthetase: CSSP291_00555.
* CO2 <=> Formate. CO2 + Hydrogen <=> Formate (R12754, EC 1.17.98.5). Catalysed by formate dehydrogenase (hydrogenase) / hydrogen-dependent carbon dioxide reductase: CSSP291_09755, CSSP291_09760, CSSP291_09780.
* 10-Formyltetrahydrofolate <=> 5,10-Methenyltetrahydrofolate. 5,10-Methenyltetrahydrofolate + H2O <=> 10-Formyltetrahydrofolate + H+ (R01655, EC 3.5.4.9). Catalysed by methylenetetrahydrofolate dehydrogenase (NADP+) / methenyltetrahydrofolate cyclohydrolase: CSSP291_13105.
* 5,10-Methenyltetrahydrofolate <=> 5,10-Methylenetetrahydrofolate. 5,10-Methylenetetrahydrofolate + NADP+ <=> 5,10-Methenyltetrahydrofolate + NADPH (R01220, EC 1.5.1.5). Catalysed by methylenetetrahydrofolate dehydrogenase (NADP+) / methenyltetrahydrofolate cyclohydrolase: CSSP291_13105.
* 5,10-Methylenetetrahydrofolate <=> 5-Methyltetrahydrofolate. 5-Methyltetrahydrofolate + NAD+ <=> 5,10-Methylenetetrahydrofolate + NADH + H+ (R07168, EC 1.5.1.54). Catalysed by methylenetetrahydrofolate reductase (NADH): CSSP291_17650.
* (2R)-3-Sulfolactate <=> 3-Sulfopyruvate. (2R)-3-Sulfolactate + NAD+ <=> 3-Sulfopyruvate + NADH + H+ (R07136, EC 1.1.1.37). Catalysed by malate dehydrogenase: CSSP291_16820.
* D-Galactonate <=> 2-Dehydro-3-deoxy-D-galactonate. D-Galactonate <=> 2-Dehydro-3-deoxy-D-galactonate + H2O (R03033, EC 4.2.1.6). Catalysed by galactonate dehydratase: CSSP291_18335.
* L-Aspartate <=> 4-Phospho-L-aspartate. ATP + L-Aspartate <=> ADP + 4-Phospho-L-aspartate (R00480, EC 2.7.2.4). Catalysed by aspartate kinase: CSSP291_00305; bifunctional aspartokinase / homoserine dehydrogenase 1: thrA (CSSP291_15435); bifunctional aspartokinase / homoserine dehydrogenase 2: metL (CSSP291_17655).
* 4-Phospho-L-aspartate <=> L-Aspartate 4-semialdehyde. L-Aspartate 4-semialdehyde + Orthophosphate + NADP+ <=> 4-Phospho-L-aspartate + NADPH + H+ (R02291, EC 1.2.1.11). Catalysed by aspartate-semialdehyde dehydrogenase: CSSP291_19840.
* L-Ribulose 5-phosphate <=> D-Xylulose 5-phosphate (R05850, EC 5.1.3.4). Catalysed by L-ribulose-5-phosphate 4-epimerase: araD (CSSP291_15175).
* 3-Oxopropanoate <=> Acetyl-CoA. 3-Oxopropanoate + CoA + NAD+ <=> Acetyl-CoA + CO2 + NADH + H+ (R00705, EC 1.2.1.18, 1.2.1.27). Catalysed by malonate-semialdehyde dehydrogenase (acetylating) / methylmalonate-semialdehyde dehydrogenase: CSSP291_14190.
* 3-Oxopropanoate <=> Acetyl-CoA. 3-Oxopropanoate + CoA + NADP+ <=> Acetyl-CoA + CO2 + NADPH + H+ (R00706, EC 1.2.1.18). Catalysed by malonate-semialdehyde dehydrogenase (acetylating) / methylmalonate-semialdehyde dehydrogenase: CSSP291_14190.
* D-Fructose 6-phosphate <=> D-Fructose 1,6-bisphosphate. ATP + D-Fructose 6-phosphate <=> ADP + D-Fructose 1,6-bisphosphate (R00756, EC 2.7.1.11). Catalysed by 6-phosphofructokinase 1: CSSP291_19120; 6-phosphofructokinase 2: CSSP291_10135.
* 6-Phospho-D-gluconate <=> 2-Dehydro-3-deoxy-6-phospho-D-gluconate. 6-Phospho-D-gluconate <=> 2-Dehydro-3-deoxy-6-phospho-D-gluconate + H2O (R02036, EC 4.2.1.12). Catalysed by phosphogluconate dehydratase: CSSP291_06810.
* Oxaloacetate <=> Phosphoenolpyruvate. ATP + Oxaloacetate <=> ADP + Phosphoenolpyruvate + CO2 (R00341, EC 4.1.1.49). Catalysed by phosphoenolpyruvate carboxykinase (ATP): CSSP291_19975.
* (S)-Malate <=> Pyruvate + CO2. (S)-Malate + NADP+ <=> Pyruvate + CO2 + NADPH + H+ (R00216, EC 1.1.1.40). Catalysed by malate dehydrogenase (oxaloacetate-decarboxylating)(NADP+): CSSP291_03875.
* Acetaldehyde <=> Acetate. Acetaldehyde + NADP+ + H2O <=> Acetate + NADPH + H+ (R00711, EC 1.2.1.-). Catalysed by aldehyde dehydrogenase: CSSP291_08180.
* Glycolaldehyde <=> Glycolate. Glycolaldehyde + NAD+ + H2O <=> Glycolate + NADH + H+ (R01333, EC 1.2.1.21). Catalysed by lactaldehyde dehydrogenase / glycolaldehyde dehydrogenase: CSSP291_08300.
* Glycolate <=> Glyoxylate. Glycolate + NADP+ <=> Glyoxylate + NADPH + H+ (R00465, EC 1.1.1.79). Catalysed by glyoxylate/hydroxypyruvate/2-ketogluconate reductase: CSSP291_19345; glyoxylate/hydroxypyruvate reductase: ghrA.
* (S)-Malate <=> Glyoxylate. (S)-Malate + CoA <=> Acetyl-CoA + H2O + Glyoxylate (R00472, EC 2.3.3.9). Catalysed by malate synthase: CSSP291_00225.
* Pyruvate <=> Phosphoenolpyruvate. ATP + Pyruvate <=> ADP + Phosphoenolpyruvate (R00200, EC 2.7.1.40). Catalysed by pyruvate kinase: CSSP291_06790, CSSP291_09920.
* Pyruvate <=> Acetyl-CoA. Pyruvate + CoA + NAD+ <=> Acetyl-CoA + CO2 + NADH + H+ (R00209, EC 1.2.1.104). Catalysed by pyruvate dehydrogenase E1 component: aceE (CSSP291_14915); dihydrolipoyl dehydrogenase: CSSP291_14905; pyruvate dehydrogenase E2 component (dihydrolipoyllysine-residue acetyltransferase): aceF (CSSP291_14910).
* Pyruvate <=> Acetyl-CoA. Acetyl-CoA + Formate <=> CoA + Pyruvate (R00212, EC 2.3.1.54). Catalysed by formate C-acetyltransferase: CSSP291_11385.
* Succinate semialdehyde <=> Succinate. Succinate semialdehyde + NAD+ + H2O <=> Succinate + NADH + H+ (R00713, EC 1.2.1.16, 1.2.1.24). Catalysed by succinate-semialdehyde dehydrogenase / glutarate-semialdehyde dehydrogenase: CSSP291_16845; succinate-semialdehyde dehydrogenase: CSSP291_08700.
* Succinate semialdehyde <=> Succinate. Succinate semialdehyde + NADP+ + H2O <=> Succinate + NADPH + H+ (R00714, EC 1.2.1.16, 1.2.1.79). Catalysed by succinate-semialdehyde dehydrogenase / glutarate-semialdehyde dehydrogenase: CSSP291_16845; succinate-semialdehyde dehydrogenase: CSSP291_08700.
* L-Glutamate <=> L-Glutamine. 2 L-Glutamate + NADP+ <=> L-Glutamine + 2-Oxoglutarate + NADPH + H+ (R00114, EC 1.4.1.13). Catalysed by glutamate synthase (NADPH) large chain: gltB; glutamate synthase (NADPH) small chain: gltD.
* 2-Oxoglutarate <=> Succinyl-CoA. 2-Oxoglutarate + CoA + NAD+ <=> Succinyl-CoA + CO2 + NADH + H+ (R08549, EC 1.2.1.105). Catalysed by 2-oxoglutarate dehydrogenase E1 component: sucA (CSSP291_12390); dihydrolipoyl dehydrogenase: CSSP291_14905; 2-oxoglutarate dehydrogenase E2 component (dihydrolipoamide succinyltransferase): CSSP291_12385.
* 4-Aminobutanoate <=> Succinate semialdehyde. 4-Aminobutanoate + 2-Oxoglutarate <=> Succinate semialdehyde + L-Glutamate (R01648, EC 2.6.1.19). Catalysed by 4-aminobutyrate aminotransferase: CSSP291_19715; 4-aminobutyrate aminotransferase / (S)-3-amino-2-methylpropionate transaminase / 5-aminovalerate transaminase: CSSP291_05725.
* L-Glutamate <=> L-Glutamyl-tRNA(Glu). tRNA(Glu) + L-Glutamate + ATP <=> L-Glutamyl-tRNA(Glu) + Diphosphate + AMP (R05578, EC 6.1.1.17). Catalysed by glutamyl-tRNA synthetase: gltX (CSSP291_04095).
* L-Glutamyl-tRNA(Glu) <=> (S)-4-Amino-5-oxopentanoate. L-Glutamyl-tRNA(Glu) + NADPH + H+ <=> (S)-4-Amino-5-oxopentanoate + tRNA(Glu) + NADP+ (R04109, EC 1.2.1.70). Catalysed by glutamyl-tRNA reductase: hemA (CSSP291_07295).
* (S)-4-Amino-5-oxopentanoate <=> 5-Aminolevulinate. 5-Aminolevulinate <=> (S)-4-Amino-5-oxopentanoate (R02272, EC 5.4.3.8). Catalysed by glutamate-1-semialdehyde 2,1-aminomutase: CSSP291_14740.
* 5-Aminolevulinate <=> Porphobilinogen. 2 5-Aminolevulinate <=> Porphobilinogen + 2 H2O (R00036, EC 4.2.1.24). Catalysed by porphobilinogen synthase: CSSP291_13970.
* Porphobilinogen <=> Hydroxymethylbilane. 4 Porphobilinogen + H2O <=> Hydroxymethylbilane + 4 Ammonia (R00084, EC 2.5.1.61). Catalysed by hydroxymethylbilane synthase: hemC (CSSP291_17390).
